One subsystem of Gut microbiome atlas model msp_0468, a genome-scale metabolic model of Firmicutes bacterium CAG:41 / [Clostridium] sp. 2789STDY5834935 & sp. 2789STDY5608853 (metagenomic species pangenome msp_0468): 6 reactions.
The model file names no subsystems; reactions are grouped by the subsystem or pathway that their identifiers have in BiGG, VMH, KEGG or MetaCyc, so a group may be only a fragment of its pathway.

1. rxn07573, EC 1.1.1.-
   NADPH + H+ + 3-Oxostearoyl-CoA -> NADP + 3-Hydroxystearoyl-CoA  (cytosol)

2. fatty-acid-CoA thioesterase (octadecanoate), EC 3.1.2.2
   H2O + strcoa -> CoA + H+ + ocdca  (cytosol)

3. Oleoyl-CoA hydrolase, EC 3.1.2.2
   H2O + Oleoyl-CoA -> CoA + H+ + Oleate  (cytosol)

4. Linoleoyl-CoA hydrolase, EC 3.1.2.2
   H2O + Linoleoyl-CoA -> CoA + H+ + Linoleate  (cytosol)

5. rxn11713, EC 3.1.2.2
   H2O + alpha-Linolenoyl-CoA -> CoA + H+ + Linolenate  (cytosol)

6. rxn11716, EC 3.1.2.2
   H2O + gamma-Linolenoyl-CoA -> CoA + H+ + Gamolenic acid  (cytosol)

Subsystem: Biosynthesis of unsaturated fatty acids